Starch and sucrose metabolism in Alkaliphilus metalliredigens QYMF
Subsystem of Alkaliphilus_0 (cgj-tang/MAMBO_MCMC_run), a genome-scale metabolic model of Alkaliphilus metalliredigens QYMF. It holds 7 reactions and 6 genes.
The model file names no subsystems; reactions are grouped by the subsystem or pathway that their identifiers have in BiGG, VMH, KEGG or MetaCyc, so a group may be only a fragment of its pathway.

reaction | equation | compartment | EC | gene rule | PMID
rxn01134_c0: Maltose alpha-D-glucosylmutase | Maltose <-> TRHL | cytosol_0 | 5.4.99.16 | fig|293826.6.peg.4676 | -
rxn00695_c0: ATP alpha D glucose 1 phosphate adenylyltransferase | ATP + Glucose-1-phosphate <-> PPi + ADPglucose | cytosol_0 | 2.7.7.27 | (fig|293826.6.peg.3047) and (fig|293826.6.peg.3048) | -
rxn01008_c0: UDPglucuronate 4-epimerase | UDPglucuronate <-> UDPgalacturonate | cytosol_0 | 5.1.3.6 | fig|293826.6.peg.4673 | -
rxn01215_c0: 3 phospho D glyceroyl phosphate alpha D glucose 1 phosphate 6 phosphotransferase | H+ + Glucose-1-phosphate + 1,3-Bisphospho-D-glycerate <-> 3-Phosphoglycerate + alpha-D-glucose-1,6-biphosphate | cytosol_0 | 2.7.1.106 | fig|293826.6.peg.4189 | -
rxn08126_c0: Amylomaltase (maltotriose) | Maltose + Amylotriose <-> D-Glucose + Maltotetraose | cytosol_0 | 2.4.1.25, 2.4.1.8, 3.2.1.20 | fig|293826.6.peg.1755 | -
rxn08127_c0: Amylomaltase (maltotetraose) | Maltose + Maltotetraose <-> D-Glucose + Maltopentaose | cytosol_0 | 2.4.1.25, 2.4.1.8, 3.2.1.20 | fig|293826.6.peg.1755 | -
rxn08128_c0: Amylomaltase (maltopentaose) | Maltose + Maltopentaose <-> D-Glucose + Maltohexaose | cytosol_0 | 2.4.1.25, 2.4.1.8, 3.2.1.20 | fig|293826.6.peg.1755 | -